One subsystem of R_intestinalis_L182 (cumbof/muODE), a genome-scale metabolic model of an organism or community that the file does not name: 60 reactions and 3 genes.

1. Succinyl-CoA:acetyl-CoA C-acyltransferase, EC 2.3.1.16, 2.3.1.9
   CoA + 3-Oxoadipyl-CoA → Acetyl-CoA + Succinyl-CoA  (cytosol)
   Genes: LR027880_1_613

2. acetyl-CoA:propanoyl-CoA 2-C-acetyltransferase, EC 2.3.1.16, 2.3.1.9
   Acetyl-CoA + Propionyl-CoA ⇌ CoA + 2-Methylacetoacetyl-CoA  (cytosol)
   Genes: LR027880_1_613

3. butanoyl-CoA:acetyl-CoA C-butanoyltransferase, EC 2.3.1.16, 2.3.1.9
   Acetyl-CoA + Butyryl-CoA ⇌ CoA + 3-Oxohexanoyl-CoA  (cytosol)
   Genes: LR027880_1_613

4. (S)-Hydroxyhexanoyl-CoA:NAD+ oxidoreductase, EC 1.1.1.35
   NAD + (S)-Hydroxyhexanoyl-CoA ⇌ H+ + NADH + 3-Oxohexanoyl-CoA  (cytosol)
   Genes: LR027880_1_614

5. Octanoyl-CoA:acetyl-CoA C-acyltransferase, EC 2.3.1.16, 2.3.1.9
   Acetyl-CoA + Octanoyl-CoA ⇌ CoA + 3-Oxodecanoyl-CoA  (cytosol)
   Genes: LR027880_1_613

6. (S)-Hydroxydecanoyl-CoA:NAD+ oxidoreductase, EC 1.1.1.35
   NAD + (S)-Hydroxydecanoyl-CoA ⇌ H+ + NADH + 3-Oxodecanoyl-CoA  (cytosol)
   Genes: LR027880_1_614

7. myristoyl-CoA:acetylCoA C-myristoyltransferase, EC 2.3.1.16, 2.3.1.9
   Acetyl-CoA + Myristoyl-CoA ⇌ CoA + 3-Oxopalmitoyl-CoA  (cytosol)
   Genes: LR027880_1_613

8. (S)-3-Hydroxyhexadecanoyl-CoA:NAD+ oxidoreductase, EC 1.1.1.35
   NAD + (S)-3-Hydroxyhexadecanoyl-CoA ⇌ H+ + NADH + 3-Oxopalmitoyl-CoA  (cytosol)
   Genes: LR027880_1_614

9. Decanoyl-CoA:acetyl-CoA C-acyltransferase, EC 2.3.1.16, 2.3.1.9
   Acetyl-CoA + Decanoyl-CoA ⇌ CoA + 3-Oxododecanoyl-CoA  (cytosol)
   Genes: LR027880_1_613

10. (S)-3-Hydroxydodecanoyl-CoA:NAD+ oxidoreductase, EC 1.1.1.35
   NAD + (S)-3-Hydroxydodecanoyl-CoA ⇌ H+ + NADH + 3-Oxododecanoyl-CoA  (cytosol)
   Genes: LR027880_1_614

11. Hexanoyl-CoA:acetyl-CoA C-acyltransferase, EC 2.3.1.16, 2.3.1.9
   Acetyl-CoA + Hexanoyl-CoA ⇌ CoA + 3-Oxooctanoyl-CoA  (cytosol)
   Genes: LR027880_1_613

12. (S)-Hydroxyoctanoyl-CoA:NAD+ oxidoreductase, EC 1.1.1.35
   NAD + (S)-Hydroxyoctanoyl-CoA ⇌ H+ + NADH + 3-Oxooctanoyl-CoA  (cytosol)
   Genes: LR027880_1_614

13. rxn03796, EC 2.3.1.16, 2.3.1.9
   CoA + Benzoyl acetyl-CoA ⇌ H+ + Acetyl-CoA + Benzoyl-CoA  (cytosol)
   Genes: LR027880_1_613

14. Acyl-CoA:acetyl-CoA C-acyltransferase, EC 2.3.1.16, 2.3.1.9
   Acetyl-CoA + Acyl-CoA ⇌ CoA + 3-Oxoacyl-CoA  (cytosol)
   Genes: LR027880_1_613

15. (3S)-3-Hydroxyacyl-CoA:NAD+ oxidoreductase, EC 1.1.1.35
   NAD + (S)-3-Hydroxyacyl-CoA ⇌ H+ + NADH + 3-Oxoacyl-CoA  (cytosol)
   Genes: LR027880_1_614

16. Lauroyl-CoA:acetyl-CoA C-acyltransferase, EC 2.3.1.16, 2.3.1.9
   Acetyl-CoA + Lauroyl-CoA ⇌ CoA + 3-Oxotetradecanoyl-CoA  (cytosol)
   Genes: LR027880_1_613

17. (S)-3-Hydroxytetradecanoyl-CoA:NAD+ oxidoreductase, EC 1.1.1.35
   H+ + NADH + 3-Oxotetradecanoyl-CoA → NAD + (S)-3-Hydroxytetradecanoyl-CoA  (cytosol)
   Genes: LR027880_1_614

18. (S)-3-Hydroxytetradecanoyl-CoA hydro-lyase, EC 4.2.1.74
   (S)-3-Hydroxytetradecanoyl-CoA ⇌ H2O + (2E)-Tetradecenoyl-CoA  (cytosol)
   Genes: LR027880_1_3159

19. rxn07681, EC 2.3.1.16, 2.3.1.9
   Acetyl-CoA + OPC6-CoA ⇌ CoA + 3-Oxo-OPC8-CoA  (cytosol)
   Genes: LR027880_1_613

20. rxn07680, EC 1.1.1.35
   NAD + 3-Hydroxy-OPC8-CoA ⇌ H+ + NADH + 3-Oxo-OPC8-CoA  (cytosol)
   Genes: LR027880_1_614

21. rxn07685, EC 2.3.1.16, 2.3.1.9
   Acetyl-CoA + OPC4-CoA ⇌ CoA + 3-Oxo-OPC6-CoA  (cytosol)
   Genes: LR027880_1_613

22. rxn07684, EC 1.1.1.35
   NAD + 3-Hydroxy-OPC6-CoA ⇌ H+ + NADH + 3-Oxo-OPC6-CoA  (cytosol)
   Genes: LR027880_1_614

23. rxn07689, EC 2.3.1.16, 2.3.1.9
   Acetyl-CoA + (+)-7-Isojasmonic acid CoA ⇌ CoA + 3-Oxo-OPC4-CoA  (cytosol)
   Genes: LR027880_1_613

24. rxn07688, EC 1.1.1.35
   NAD + 3-Hydroxy-OPC4-CoA ⇌ H+ + NADH + 3-Oxo-OPC4-CoA  (cytosol)
   Genes: LR027880_1_614

25. rxn07727, EC 2.3.1.16, 2.3.1.9
   Acetyl-CoA + (4Z,7Z,10Z,13Z,16Z,19Z)-Docosahexaenoyl-CoA ⇌ CoA + (6Z,9Z,12Z,15Z,18Z,21Z)-3-Oxotetracosahexa-6,9,12,15,18,21-enoyl-CoA  (cytosol)
   Genes: LR027880_1_613

26. rxn07743, EC 2.3.1.16, 2.3.1.9
   Acetyl-CoA + (4Z,7Z,10Z,13Z,16Z)-Docosapentaenoyl-CoA ⇌ CoA + (6Z,9Z,12Z,15Z,18Z)-3-Oxotetracosapenta-6,9,12,15,18-enoyl-CoA  (cytosol)
   Genes: LR027880_1_613

27. 7-methyl-3-oxo-6-octenoyl-CoA:acetyl-CoA C-acyltransferase, EC 2.3.1.16, 2.3.1.9
   CoA + 7-Methyl-3-oxo-6-octenoyl-CoA ⇌ Acetyl-CoA + 5-Methylhex-4-enoyl-CoA  (cytosol)
   Genes: LR027880_1_613

28. 3-methylcrotonyl-CoA:acetyl-CoA C-acyltransferase, EC 2.3.1.16, 2.3.1.9
   CoA + 5-Methyl-3-oxo-4-hexenoyl-CoA ⇌ H+ + Acetyl-CoA + Dimethylacryloyl-CoA  (cytosol)
   Genes: LR027880_1_613

29. 3-Hydroxyisopentyl-CoA hydro-lyase, EC 4.2.1.17
   3-Hydroxyisovaleryl-CoA ⇌ H2O + H+ + Dimethylacryloyl-CoA  (cytosol)
   Genes: LR027880_1_3159

30. (S)-3-Hydroxybutanoyl-CoA:NAD+ oxidoreductase, EC 1.1.1.35
   NAD + (S)-3-Hydroxybutyryl-CoA ⇌ H+ + NADH + Acetoacetyl-CoA  (cytosol)
   Genes: LR027880_1_614

31. 3-Hydroxypropionyl-CoA hydro-lyase, EC 4.2.1.116
   3-Hydroxypropanoyl-CoA ⇌ H2O + Acrylyl-CoA  (cytosol)
   Genes: LR027880_1_3159

32. (S)-3-Hydroxydodecanoyl-CoA hydro-lyase, EC 4.2.1.74
   (S)-3-Hydroxydodecanoyl-CoA ⇌ H2O + (2E)-Dodecenoyl-CoA  (cytosol)
   Genes: LR027880_1_3159

33. (2S,3S)-3-Hydroxy-2-methylbutanoyl-CoA hydro-liase, EC 4.2.1.150
   2-methyl-3-hydroxy-butyryl-CoA ⇌ H2O + Tiglyl-CoA  (cytosol)
   Genes: LR027880_1_3159

34. Enoyl-CoA-hydratase-1, EC 4.2.1.17
   H2O + H+ + Tiglyl-CoA ⇌ 3-Hydroxy-2-methyl-butyryl-CoA  (cytosol)
   Genes: LR027880_1_3159

35. (S)-3-Hydroxyisobutyryl-CoA hydro-lyase, EC 4.2.1.150
   H2O + Methacrylyl-CoA ⇌ (S)-3-Hydroxyisobutyryl-CoA  (cytosol)
   Genes: LR027880_1_3159

36. (S)-3-Hydroxyhexadecanoyl-CoA hydro-lyase, EC 4.2.1.74
   (S)-3-Hydroxyhexadecanoyl-CoA ⇌ H2O + (2E)-Hexadecenoyl-CoA  (cytosol)
   Genes: LR027880_1_3159

37. (S)-Hydroxydecanoyl-CoA hydro-lyase, EC 4.2.1.74
   (S)-Hydroxydecanoyl-CoA ⇌ H2O + (2E)-Decenoyl-CoA  (cytosol)
   Genes: LR027880_1_3159

38. (S)-Hydroxyoctanoyl-CoA hydro-lyase, EC 4.2.1.74
   (S)-Hydroxyoctanoyl-CoA ⇌ H2O + (2E)-Octenoyl-CoA  (cytosol)
   Genes: LR027880_1_3159

39. (S)-Hydroxyhexanoyl-CoA hydro-lyase, EC 4.2.1.74
   (S)-Hydroxyhexanoyl-CoA ⇌ H2O + (2E)-Hexenoyl-CoA  (cytosol)
   Genes: LR027880_1_3159

40. 3alpha,7alpha,24-trihydroxy-5beta-cholestanoyl-CoA:NAD+ oxidoreductase, EC 1.1.1.35
   NAD + 3alpha,7alpha,24-Trihydroxy-5beta-cholestanoyl-CoA ⇌ H+ + NADH + 3alpha,7alpha-Dihydroxy-5beta-24-oxocholestanoyl-CoA  (cytosol)
   Genes: LR027880_1_614

41. acetyl-CoA C-acyltransferase, putative / 3-ketoacyl-CoA thiolase, putative, EC 2.3.1.16, 2.3.1.9
   CoA + 3alpha,7alpha-Dihydroxy-5beta-24-oxocholestanoyl-CoA → Propionyl-CoA + Chenodeoxyglycocholoyl-CoA  (cytosol)
   Genes: LR027880_1_613

42. 3alpha,7alpha,12alpha,24-tetrahydroxy-5beta-cholestanoyl-CoA:NAD+ oxidoreductase, EC 1.1.1.35
   NAD + 3alpha,7alpha,12alpha,24-Tetrahydroxy-5beta-cholestanoyl-CoA ⇌ H+ + NADH + 3alpha,7alpha,12alpha-Trihydroxy-5beta-24-oxocholestanoyl-CoA  (cytosol)
   Genes: LR027880_1_614

43. 3alpha,7alpha,12alpha,24-tetrahydroxy-5beta-cholestanoyl-CoA:NAD+ oxidoreductase, EC 1.1.1.35
   NAD + (24R,25R)-3alpha,7alpha,12alpha,24-Tetrahydroxy-5beta-cholestan-26- oyl-CoA ⇌ H+ + NADH + 3alpha,7alpha,12alpha-Trihydroxy-5beta-24-oxocholestanoyl-CoA  (cytosol)
   Genes: LR027880_1_614

44. (3S)-3-Hydroxyacyl-CoA:NAD+ oxidoreductase, EC 1.1.1.35
   NAD + (Hydroxymethylphenyl)succinyl-CoA ⇌ H+ + NADH + Benzoylsuccinyl-CoA  (cytosol)
   Genes: LR027880_1_614

45. cis-2-Methyl-5-isopropylhexa-2,5-dienoyl-CoA hydro-lyase, EC 4.2.1.17
   H2O + cis-2-Methyl-5-isopropylhexa-2,5-dienoyl-CoA ⇌ 3-Hydroxy-2,6-dimethyl-5-methylene-heptanoyl-CoA  (cytosol)
   Genes: LR027880_1_3159

46. trans-2-Methyl-5-isopropylhexa-2,5-dienoyl-CoA hydro-lyase, EC 4.2.1.17
   H2O + trans-2-Methyl-5-isopropylhexa-2,5-dienoyl-CoA ⇌ 3-Hydroxy-2,6-dimethyl-5-methylene-heptanoyl-CoA  (cytosol)
   Genes: LR027880_1_3159

47. (S)-3-hydroxyacyl-CoA:NAD+ oxidoreductase, EC 1.1.1.35
   H+ + NADH + 3-Oxoadipyl-CoA → NAD + (3S)-3-Hydroxyadipyl-CoA  (cytosol)
   Genes: LR027880_1_614

48. (3S)-3-hydroxyacyl-CoA hydro-lyase, EC 4.2.1.17
   H2O + 5-Carboxy-2-pentenoyl-CoA ⇌ H+ + (3S)-3-Hydroxyadipyl-CoA  (cytosol)
   Genes: LR027880_1_3159

49. (3S)-3-Hydroxyacyl-CoA hydro-lyase, EC 4.2.1.74
   (S)-3-Hydroxyacyl-CoA ⇌ H2O + trans-2-Enoyl-CoA  (cytosol)
   Genes: LR027880_1_3159

50. (3R)-3-Hydroxyacyl-CoA hydro-lyase, EC 4.2.1.17
   (R)-3-Hydroxyacyl-CoA ⇌ H2O + cis-2,3-Dehydroacyl-CoA  (cytosol)
   Genes: LR027880_1_3159

51. rxn07679, EC 4.2.1.74
   3-Hydroxy-OPC8-CoA ⇌ H2O + trans-2-Enoyl-OPC8-CoA  (cytosol)
   Genes: LR027880_1_3159

52. rxn07683, EC 4.2.1.74
   3-Hydroxy-OPC6-CoA ⇌ H2O + trans-2-Enoyl-OPC6-CoA  (cytosol)
   Genes: LR027880_1_3159

53. rxn07687, EC 4.2.1.74
   3-Hydroxy-OPC4-CoA ⇌ H2O + trans-2-Enoyl-OPC4-CoA  (cytosol)
   Genes: LR027880_1_3159

54. 3-hydroxy-5-methylhex-4-enoyl-CoA hydro-lyase, EC 4.2.1.17
   H2O + (2E)-5-Methylhexa-2,4-dienoyl-CoA ⇌ 3-Hydroxy-5-methylhex-4-enoyl-CoA  (cytosol)
   Genes: LR027880_1_3159

55. 3-hydroxy-5-methylhex-4-enoyl-CoA:NAD+ oxidoreductase, EC 1.1.1.35
   NAD + 3-Hydroxy-5-methylhex-4-enoyl-CoA ⇌ H+ + NADH + 5-Methyl-3-oxo-4-hexenoyl-CoA  (cytosol)
   Genes: LR027880_1_614

56. 3-hydroxyacyl-CoA dehydratase (3-hydroxyoctadecanoyl-CoA), EC 4.2.1.17
   (S)-3-Hydroxyoctadecanoyl-CoA ⇌ H2O + (2E)-Octadecenoyl-CoA  (cytosol)
   Genes: LR027880_1_3159

57. 3-hydroxyacyl-CoA dehydrogenase (3-oxooctadecanoyl-CoA), EC 1.1.1.35
   NAD + (S)-3-Hydroxyoctadecanoyl-CoA → H+ + NADH + 3-Oxostearoyl-CoA  (cytosol)
   Genes: LR027880_1_614

58. 3-ketoacyl-CoA thiolase, EC 2.3.1.16, 2.3.1.9
   CoA + 3-Oxostearoyl-CoA → H+ + Acetyl-CoA + Palmitoyl-CoA  (cytosol)
   Genes: LR027880_1_613

59. Enoyl-CoA hydratase, EC 4.2.1.17
   H2O + H+ + Methacrylyl-CoA ⇌ 3-Hydroxyisobutyryl-CoA  (cytosol)
   Genes: LR027880_1_3159

60. 3-Hydroxy-2-methylpropanoate:NAD+ oxidoreductase, EC 1.1.1.35
   NAD + (2R)-3-hydroxy-2-methylpropanoate ⇌ H+ + NADH + (2S)-2-methyl-3-oxopropanoate  (cytosol)
   Genes: LR027880_1_614

Genes: LR027880_1_613, LR027880_1_614, LR027880_1_3159

Subsystem: fatty acid beta-oxidation I